One subsystem of protein (wtscott31/megasphaera-mjr8396c-gem), a genome-scale metabolic model of Bifidobacterium adolescentis: 7 reactions and 1 gene.

1. fumarate reductase, EC 1.3.5.1
   Fumarate + Menaquinol 8 -> Succinate + Menaquinone 8  (cytosol)
   Genes: WP_038444315.1

2. fumarate reductase complex (i.e. FRD, involved in anaerobic respiration, repressed in aerobic respiration), EC 1.3.5.1
   Succinate + Ubiquinone-8 -> Fumarate + Ubiquinol-8  (cytosol)
   Genes: WP_038444315.1

3. fumarate reductase, EC 1.3.5.1
   Fumarate + 2-Demethylmenaquinol 8 -> Succinate + 2-Demethylmenaquinone 8  (cytosol)
   Genes: WP_038444315.1

4. Succinic dehydrogenase, EC 1.3.5.1
   Succinate + Ubiquinone-6 -> Fumarate + Ubiquinol-6  (cytosol)
   Genes: WP_038444315.1

5. fumarate reductase, EC 1.3.5.1
   Fumarate + Menaquinol6 -> Succinate + Menaquinone6  (cytosol)
   Genes: WP_038444315.1

6. succinate dehydrogenase (menaquinol 7:0 proton), EC 1.3.5.1
   Fumarate [cytosol] + mql7 [extracellular space] <-> Succinate [cytosol] + Menaquinone 7 [extracellular space]
   Genes: WP_038444315.1

7. succinate dehydrogenase (methylmenaquinol 7: 0proton), EC 1.3.5.1
   Fumarate [cytosol] + methymenaquinol 7 [extracellular space] -> Succinate [cytosol] + methylmenaquinone 7 [extracellular space]
   Genes: WP_038444315.1

Subsystem: succinate to cytochrome bo oxidase electron transfer